AGORA2 Escherichia coli MP021017 10: O-glycan degradation
Organism: Escherichia coli MP021017 10
5 reactions and 2 genes.

1. GD1b synthase (GD1BS)
   CMP-N-acetyl-beta-neuraminate(2-) + ganglioside GM1 <-> CMP + GD1b + H+  (cytosol)
   Genes: ECMP02101710_RS19920

2. GD2 synthase (GD2S)
   N-Acetyl-D-galactosaminyl-1,4-beta-N-acetylneuraminyl-2,3-alpha-D- galactosyl-1,4-beta-D-glucosylceramide + CMP-N-acetyl-beta-neuraminate(2-) <-> CMP + GD2 + H+  (cytosol)
   Genes: ECMP02101710_RS19920

3. GQ1 synthase (GQ1S)
   CMP-N-acetyl-beta-neuraminate(2-) + GT1a <-> CMP + GQ1 + H+  (cytosol)
   Genes: ECMP02101710_RS19920

4. GT1b synthase (GT1BS)
   CMP-N-acetyl-beta-neuraminate(2-) + N-acetylneuraminosyl-D-galactosyl-N-acetyl-D-galactosaminyl-(N-acetylneuraminosyl)-D-galactosyl-D-glucosylceramide dianion <-> CMP + GT1b + H+  (cytosol)
   Genes: ECMP02101710_RS19920

5. Sialidase, Cytosol (Neu2) (NEU23)
   GT1b + H2O -> N-acetylneuraminate + GD1b  (cytosol)
   Genes: WP_001410513.1
   MetaNetX MNXR85310

Genes: ECMP02101710_RS19920, WP_001410513.1